Cell Envelope Biosynthesis in an organism or community that the file does not name
Subsystem of bin33_IDBA_re-assembly_contigs.fa_assembly.RAST.mdl (vicru93/Community-scale-metabolic-modelling-in-AD), a genome-scale metabolic model of an organism or community that the file does not name. It holds 4 reactions and 3 genes.
The model file names no subsystems; reactions are grouped by the subsystem or pathway that their identifiers have in BiGG, VMH, KEGG or MetaCyc, so a group may be only a fragment of its pathway.

- ATP + ACP + hexadecenoate -> PPi + AMP + 2 H+ + Hexadecenoyl-ACP in the cytosol. acyl-[acyl-carrier-protein] synthetase  (n-C16:1) (EC 6.2.1.20), encoded by bin33_IDBA_re-assembly_contigs.fa_assembly.RAST.CDS.148_mRNA and bin33_IDBA_re-assembly_contigs.fa_assembly.RAST.CDS.148. MetaNetX MNXR135718.
- ATP + ddca + ACP -> PPi + AMP + H+ + Dodecanoyl-ACP in the cytosol. laurate-[acyl-carrier-protein] ligase (EC 6.2.1.20), encoded by bin33_IDBA_re-assembly_contigs.fa_assembly.RAST.CDS.148_mRNA and bin33_IDBA_re-assembly_contigs.fa_assembly.RAST.CDS.148. MetaNetX MNXR117984.
- ATP + ACP + tetradecenoate -> PPi + AMP + 2 H+ + Tetradecenoyl-ACP in the cytosol. acyl-[acyl-carrier-protein] synthetase  (n-C14:1) (EC 6.2.1.20), encoded by bin33_IDBA_re-assembly_contigs.fa_assembly.RAST.CDS.148_mRNA and bin33_IDBA_re-assembly_contigs.fa_assembly.RAST.CDS.148. MetaNetX MNXR135716.
- NADH + H+ + trans-octadec-2-enoyl-[acyl-carrier protein] <-> NAD + Octadecanoyl-ACP in the cytosol. enoyl-[acyl-carrier-protein] reductase (NADH) (n-C18:0) (EC 1.3.1.9), encoded by bin33_IDBA_re-assembly_contigs.fa_assembly.RAST.CDS.2221. MetaNetX MNXR135785.